One subsystem of AGORA2 Staphylococcus epidermidis 14 1 R1 SE, a genome-scale metabolic model of Staphylococcus epidermidis 14 1 R1 SE, version 2.01: 6 reactions and 5 genes.

1. ATP:1D-Myo-Inositol-1, 3, 4, 6-Tetrakisphosphate 5-Phosphotransferase, EC 2.7.1.140
   ATP + myo-inositol 1,3,4,6-tetrakisphosphate(8-) -> ADP + H+ + myo-inositol 1,3,4,5,6-pentakisphosphate(10-)  (cytosol)
   Genes: WP_002447344.1 or HMPREF9956_RS00245
   Rhea 12720; KEGG R03478

2. myo-Inositol-hexakisphosphate 6-phosphohydrolase
   H2O + myo-inositol hexakisphosphate(12-) <-> myo-inositol 1,3,4,5,6-pentakisphosphate(10-) + phosphate  (cytosol)
   Genes: HMPREF9956_RS00760

3. Myo-Inositol 1-Phosphatase, EC 3.1.3.25
   H2O + 1D-myo-inositol 1-phosphate(2-) -> myo-inositol + phosphate  (cytosol)
   Genes: HMPREF9956_RS09025
   Rhea 27673; KEGG R01185; MetaNetX MNXR101570

4. Myo-Inositol 3-Phosphatase, EC 3.1.3.25
   H2O + 1D-myo-inositol 3-phosphate(2-) -> myo-inositol + phosphate  (cytosol)
   Genes: HMPREF9956_RS09025
   Rhea 30742; KEGG R01187; MetaNetX MNXR101574

5. Myo-Inositol 4-Phosphatase, EC 3.1.3.25
   H2O + 1D-myo-inositol 4-phosphate(2-) -> myo-inositol + phosphate  (cytosol)
   Genes: HMPREF9956_RS09025
   Rhea 30738; KEGG R01186; MetaNetX MNXR101579

6. ATP:1-phosphatidyl-1D-myo-inositol-4-phosphate 5-phosphotransferase
   ATP + 1-phosphatidyl-1D-myo-inositol 4-phosphate(3-) <-> ADP + H+ + phosphatidylinositol 4,5-bisphosphate  (cytosol)
   Genes: WP_002457723.1

Subsystem: Inositol phosphate metabolism